Methionine and cysteine metabolism in Streptococcus agalactiae GB00174
Subsystem of AGORA2 Streptococcus agalactiae GB00174, a genome-scale metabolic model of Streptococcus agalactiae GB00174, version 2.01. It holds 24 reactions and 30 genes.

- Acetyl-CoA + L-homoserine <=> O-Acetyl-L-homoserine + CoA in the cytosol. homoserine O-trans-acetylase (EC 2.3.1.31), no gene assigned. MetaNetX MNXR3046.
- O-Acetyl-L-homoserine + Reduced thioredoxin + thiosulfate(2-) <=> Acetate + H+ + L-homocysteine + Sulfite + Oxidized thioredoxin in the cytosol. O-Acetyl-L-homoserine acetate-lyase (EC 2.5.1.49), no gene assigned. MetaNetX MNXR93985.
- O-Acetyl-L-serine + Reduced thioredoxin + thiosulfate(2-) <=> Acetate + L-cysteine + H+ + Sulfite + Oxidized thioredoxin in the cytosol. cysteine synthase (Thiosulfate) (EC 2.5.1.47), encoded by SAG0313_RS115340. MetaNetX MNXR82091.
- L-cysteine + H2O => Hydrogen sulfide + Ammonium + Pyruvate in the cytosol. Cysteine Desulfhydrase (EC 4.4.1.1), encoded by SAG0313_RS116980 or WP_000568323.1. MetaNetX MNXR82085.
- O-Acetyl-L-serine + Hydrogen sulfide => Acetate + L-cysteine + H+ in the cytosol. cysteine synthase (EC 2.5.1.47), encoded by 1154904.3.1147_5.peg. MetaNetX MNXR30965.
- 3-Sulfolactate <=> H+ + Pyruvate + Sulfite in the cytosol. 3-sulfolactate bisulfite-lyase, encoded by gloA [WP_001116199.1] or SAG0313_RS114980.
- 3-mercaptopyruvate + Sulfite => Pyruvate + thiosulfate(2-) in the cytosol. 3-Mercaptopyruvate:Cyanide Sulfurtransferase (EC 2.8.1.2), encoded by SAG0313_RS116665 or WP_000009965.1. Rhea 21743; KEGG R03105.
- L-Methionine Sulfoxide + Reduced thioredoxin <=> H2O + L-methionine + Oxidized thioredoxin in the cytosol. L-methionine-S-oxide reductase, reversible (EC 1.8.4.13, 1.8.4.14), encoded by SAG0313_RS115110. MetaNetX MNXR83306.
- ATP + H2O + L-methionine => S-Adenosyl-L-methionine + phosphate + Diphosphate in the cytosol. Methionine Adenosyltransferase (EC 2.5.1.6), encoded by SAG0313_RS119050. Rhea 21083; KEGG R00177; MetaNetX MNXR101407.
- 5 Methyltetrahydropteroyltri L glutamate + S-Adenosyl-L-homocysteine + H+ <=> S-Adenosyl-L-methionine + Tetrahydropteroyltri L glutamate in the cytosol. Methyltransferase (EC 2.1.1.-), encoded by SAG0313_RS118555 or WP_000241576.1. MetaNetX MNXR29256.
- 3 S-Adenosyl-L-methionine <=> 3 5-Methylthioadenosine + 4 H+ + Nicotianamine in the cytosol. S-adenosyl-L-methionine:S-adenosyl-L-methionine 3-amino-3-carboxypropyltransferase, encoded by SAG0313_RS115340.
- S-Adenosyl-L-methionine + L-homocysteine => S-Adenosyl-L-homocysteine + H+ + L-methionine in the cytosol. homocysteine S-methyltransferase (EC 2.1.1.10), encoded by 1154904.3.1476.peg. MetaNetX MNXR2929.
- S-Adenosyl-L-homocysteine + H2O <=> Adenosine + L-homocysteine in the cytosol. Adenosylhomocysteinase (EC 3.3.1.1), encoded by WP_000158743.1 or WP_000128167.1 or SAG0313_RS113095. MetaNetX MNXR578.
- L-homocysteine + L-serine => L-cystathionine + H2O in the cytosol. Cystathionine Beta-Synthase (EC 4.2.1.22), encoded by 1154904.3.1147_5.peg. Rhea 10115; KEGG R01290; MetaNetX MNXR97019.
- L-cystathionine + H2O => L-homocysteine + Ammonium + Pyruvate in the cytosol. cystathionine b-lyase (EC 4.4.1.8), encoded by 1154904.3.815_18.peg. MetaNetX MNXR93712.
- L-homocysteine + S-Methyl-L-methionine => H+ + 2 L-methionine in the cytosol. Homocysteine Methyltransferase (EC 2.1.1.10), encoded by WP_000532330.1 or SAG0313_RS113740. MetaNetX MNXR2930.
- 5-Methyltetrahydrofolate + L-homocysteine <=> H+ + L-methionine + 5,6,7,8-Tetrahydrofolate in the cytosol. 5-MethyltetrahydrofolateL-homocysteine S-methyltransferase (EC 2.1.1.13), no gene assigned. MetaNetX MNXR3495.
- 5 Methyltetrahydropteroyltri L glutamate + L-homocysteine => L-methionine + Tetrahydropteroyltri L glutamate in the cytosol. 5 methyltetrahydropteroyltriglutamate homocysteine S methyltransferase (EC 2.1.1.14), encoded by 1154904.3.478_18.peg. MetaNetX MNXR7613.
- S-Adenosyl-L-homocysteine + H2O <=> Adenine + S-Ribosyl-L-homocysteine in the cytosol. S-adenosylhomocysteine nucleosidase reversible (EC 3.2.2.9), encoded by SAG0313_RS115215 and SAG0313_RS115215. MetaNetX MNXR579.
- S-Ribosyl-L-homocysteine => 4,5-dihydroxy-2,3-pentanedione + L-homocysteine in the cytosol. S-ribosylhomocysteine cleavage enzyme (EC 4.4.1.21), encoded by SAG0313_RS115480 or WP_000159885.1. MetaNetX MNXR4623.
- 3-Mercaptolactate + NAD+ <=> H+ + 3-mercaptopyruvate + NADH in the cytosol. 3-Mercaptolactate:NAD+ Oxidoreductase (EC 1.1.1.27), encoded by SAG0313_RS116260 or SAG0313_RS111990 or WP_000197054.1 or QOR44_RS04470 [WP_000127487.1]. MetaNetX MNXR69411.
- hydrogen cyanide + 3-mercaptopyruvate => H+ + Pyruvate + thiocyanate in the cytosol. 3-Mercaptopyruvate Sulfurtransferase (EC 2.8.1.2), encoded by WP_000009965.1 or SAG0313_RS116665. KEGG R03106; MetaNetX MNXR101422.
- Acetyl-CoA + L-serine => O-Acetyl-L-serine + CoA in the cytosol. Serine acetyltransferase (EC 2.3.1.30), encoded by 1154904.3.435_1.peg. MetaNetX MNXR4808.
- L-serine => Ammonium + Pyruvate in the cytosol. L-Serine Ammonia-Lyase Ec:4.3.1.17, encoded by SAG0313_RS118785 and SAG0313_RS118780. MetaNetX MNXR84190.

Genes: SAG0313_RS118555, WP_000241576.1, WP_000158743.1, WP_000128167.1, SAG0313_RS113095, SAG0313_RS115215, SAG0313_RS115340, SAG0313_RS116980, WP_000568323.1, 1154904.3.1147_5.peg, 1154904.3.815_18.peg, 1154904.3.1476.peg, WP_000532330.1, SAG0313_RS113740, SAG0313_RS116665, WP_000009965.1, SAG0313_RS116260, SAG0313_RS111990, WP_000197054.1, QOR44_RS04470, SAG0313_RS119050, SAG0313_RS115110, 1154904.3.478_18.peg, SAG0313_RS115480, WP_000159885.1, 1154904.3.435_1.peg, gloA, SAG0313_RS114980, SAG0313_RS118785, SAG0313_RS118780